One subsystem of GCA_001314995.1 (dienerlab/2026_strain_course), a genome-scale metabolic model of an organism or community that the file does not name: 20 reactions and 9 genes.

1. Succinyl-CoA:L-homoserine O-succinyltransferase, EC 2.3.1.46
   Succinyl-CoA + L-Homoserine -> CoA + O-Succinyl-L-homoserine  (cytosol)
   Genes: CP012938_1_2356
   KEGG R01777; MetaNetX MNXR100741

2. O-Succinyl-L-homoserine succinate-lyase (adding cysteine), EC 2.5.1.48
   H+ + Succinate + Cystathionine <-> L-Cysteine + O-Succinyl-L-homoserine  (cytosol)
   Genes: CP012938_1_1906 or CP012938_1_2333
   KEGG R02508; MetaNetX MNXR107552

3. L-Cysteine hydrogen-sulfide-lyase (deaminating; pyruvate-forming), EC 4.4.1.1, 4.4.1.28
   H2O + L-Cysteine -> Pyruvate + H+ + NH3 + H2S  (cytosol)
   Genes: CP012938_1_1405 or CP012938_1_1546 or CP012938_1_1879 or CP012938_1_1906 or CP012938_1_2089 or CP012938_1_2333 or CP012938_1_4319
   KEGG R00782; MetaNetX MNXR96994

4. L-Cystine L-Cysteine-lyase (deaminating), EC 4.4.1.1, 4.4.1.28
   H2O + L-Cystine <-> Pyruvate + NH3 + Thiocysteine  (cytosol)
   Genes: CP012938_1_1405 or CP012938_1_1546 or CP012938_1_1879 or CP012938_1_1906 or CP012938_1_2089 or CP012938_1_2333 or CP012938_1_4319
   KEGG R02408; MetaNetX MNXR96943

5. O4-succinyl-L-homoserine:hydrogen sulfide S-(3-amino-3-carboxypropyl)transferase, EC 2.5.1.48
   H2S + O-Succinyl-L-homoserine <-> Homocysteine + Succinate  (cytosol)
   Genes: CP012938_1_1906 or CP012938_1_2333
   KEGG R01288; MetaNetX MNXR104382

6. O4-succinyl-L-homoserine:L-selenocysteine Se-(3-amino-3-carboxypropyl)transferase, EC 2.5.1.48
   Selenocysteine + O-Succinylhomoserine <-> H+ + Succinate + Selenocystathionine  (cytosol)
   Genes: CP012938_1_1906 or CP012938_1_2333

7. O-Succinyl-L-homoserine succinate-lyase (adding cysteine), EC 2.5.1.48
   L-Cysteine + O-Succinyl-L-homoserine <-> H+ + Succinate + (2R)-2-azaniumyl-4-{[(2R)-2-azaniumyl-2-carboxylatoethyl]sulfanyl}butanoate  (cytosol)
   Genes: CP012938_1_1906 or CP012938_1_2333

8. L-cystathionine L-homocysteine-lyase (deaminating; pyruvate-forming), EC 4.4.1.13
   H2O + (2R)-2-azaniumyl-4-{[(2R)-2-azaniumyl-2-carboxylatoethyl]sulfanyl}butanoate -> Pyruvate + NH3 + Homocysteine  (cytosol)
   Genes: CP012938_1_1405 or CP012938_1_1906 or CP012938_1_2333 or CP012938_1_4319

9. 5-Methyltetrahydrofolate:L-homocysteine S-methyltransferase, EC 2.1.1.13
   Homocysteine + 5-Methyltetrahydrofolate -> L-Methionine + Tetrahydrofolate  (cytosol)
   Genes: CP012938_1_72
   KEGG R00946; MetaNetX MNXR101481

10. 5-Methyltetrahydropteroyltri-L-glutamate:L-homocysteine S-methyltransferase, EC 2.1.1.14
   Homocysteine + 5-Methyltetrahydropteroyltri-L-glutamate -> L-Methionine + Tetrahydropteroyltri-L-glutamate  (cytosol)
   KEGG R04405; MetaNetX MNXR101555

11. 5-methyltetrahydropteroyltri-L-glutamate:L-selenohomocysteine Se-methyltransferase, EC 2.1.1.13
   5-Methyltetrahydropteroyltri-L-glutamate + Selenohomocysteine <-> Tetrahydropteroyltri-L-glutamate + Selenomethionine  (cytosol)
   Genes: CP012938_1_72

12. Selenocystathionine L-homocysteine-lyase (deaminating), EC 4.4.1.13
   H2O + Selenocystathionine -> Pyruvate + NH3 + Selenohomocysteine  (cytosol)
   Genes: CP012938_1_1405 or CP012938_1_1906 or CP012938_1_2333 or CP012938_1_4319
   KEGG R04941; MetaNetX MNXR104316

13. O-Acetylhomoserine succinate-lyase (adding cysteine), EC 2.5.1.48
   Selenocysteine + O-Acetylhomoserine <-> H+ + Acetate + Selenocystathionine  (cytosol)
   Genes: CP012938_1_1906 or CP012938_1_2333

14. O-Acetyl-L-homoserine succinate-lyase (adding cysteine), EC 2.5.1.48
   O-Acetyl-L-homoserine + L-Cysteine <-> H+ + Acetate + Cystathionine  (cytosol)
   Genes: CP012938_1_1906 or CP012938_1_2333

15. Cystathionine L-homocysteine-lyase (deaminating), EC 4.4.1.13
   H2O + Cystathionine -> Pyruvate + NH3 + Homocysteine  (cytosol)
   Genes: CP012938_1_1405 or CP012938_1_1906 or CP012938_1_2333 or CP012938_1_4319

16. O-phosphorylhomoserine:selenocysteine Se-(3-amino-3-carboxypropyl)transferase, EC 2.5.1.48
   Selenocysteine + O-Phosphorylhomoserine <-> H+ + Phosphate + Selenocystathionine  (cytosol)
   Genes: CP012938_1_1906 or CP012938_1_2333
   KEGG R04944; MetaNetX MNXR109239

17. O-succinylhomoserine lyase (methanethiol), EC 2.5.1.48
   MTTL + O-Succinyl-L-homoserine -> H+ + L-Methionine + Succinate  (cytosol)
   Genes: CP012938_1_1906 or CP012938_1_2333

18. S-Alkyl-L-cysteine alkylthiol-lyase (deaminating), EC 4.4.1.13
   H+ + H2O + S-Alkyl-L-cysteine -> Pyruvate + NH3 + Alkyl thiol  (cytosol)
   Genes: CP012938_1_1405 or CP012938_1_1906 or CP012938_1_2333 or CP012938_1_4319
   KEGG R02953; MetaNetX MNXR107849

19. RS-CH2-CH(NH3+)COO- thiol-lyase (deaminating), EC 4.4.1.13
   H+ + H2O + S-Aryl-L-cysteine -> Pyruvate + NH3 + RSH  (cytosol)
   Genes: CP012938_1_1405 or CP012938_1_1906 or CP012938_1_2333 or CP012938_1_4319
   KEGG R03528; MetaNetX MNXR108231

20. O-phosphorylhomoserine:selenocysteine Se-(3-amino-3-carboxypropyl)transferase, EC 2.5.1.48
   O-Phospho-L-homoserine + Selenocysteine -> Phosphate + Selenocystathionine  (cytosol)
   Genes: CP012938_1_1906 or CP012938_1_2333

Genes: CP012938_1_1405, CP012938_1_1546, CP012938_1_1879, CP012938_1_1906, CP012938_1_2089, CP012938_1_2333, CP012938_1_4319, CP012938_1_72, CP012938_1_2356

Subsystem: L-methionine biosynthesis I